# 2-Oxocarboxylic acid metabolism - Rhodococcus opacus PD630
KEGG pathway roa01210
Organism: Rhodococcus opacus PD630 (Prokaryotes > Bacteria > Actinomycetota > Rhodococcus)
Derived from the reference map by orthology, which does not show that the pathway is active here.
Class: Pathway map

2-Oxocarboxylic acids, also called 2-oxo acids and alpha-keto acids, are the most elementary set of metabolites that includes pyruvate (2-oxopropanoate), 2-oxobutanoate, oxaloacetate (2-oxosuccinate) and 2-oxoglutarate. This diagram illustrates the architecture of chain extension and modification reaction modules for 2-oxocarboxylic acids. The chain extension module RM001 is a tricarboxylic pathway where acetyl-CoA derived carbon is used to extend the chain length by one. The chain modification modules RM002 (including RM032) and RM033, together with a reductive amination step (RC00006 or RC00036), generate basic and branched-chain amino acids, respectively. The modification module RM030 is used in the biosynthesis of glucosinolates, a class of plant secondary metabolites, for conversion to oxime followed by addition of thio-glucose moiety. Furthermore, the chain extension from 2-oxoadipate to 2-oxosuberate is followed by coenzyme B biosynthesis in methonogenic archaea.

Valine/isoleucine biosynthesis, pyruvate => valine / 2-oxobutanoate => isoleucine (module M00019, complete in this genome):
Step 1: Pyruvate => (S)-2-Acetolactate. (S)-2-Acetolactate + CO2 <=> 2 Pyruvate (R00226, EC 2.2.1.6). Catalysed by acetolactate synthase I/II/III large subunit: Pd630_LPD00207, Pd630_LPD00370, Pd630_LPD01005, Pd630_LPD01014, Pd630_LPD02328, Pd630_LPD03152, Pd630_LPD05360, Pd630_LPD12030; acetolactate synthase I/III small subunit: Pd630_LPD03153.
Step 2: (S)-2-Acetolactate <=> 3-Hydroxy-3-methyl-2-oxobutanoic acid (R05071, EC 1.1.1.86). Catalysed by ketol-acid reductoisomerase: Pd630_LPD03156, Pd630_LPD04342.
Step 3: 3-Hydroxy-3-methyl-2-oxobutanoic acid => (R)-2,3-Dihydroxy-3-methylbutanoate. (R)-2,3-Dihydroxy-3-methylbutanoate + NADP+ <=> 3-Hydroxy-3-methyl-2-oxobutanoic acid + NADPH + H+ (R04440, EC 1.1.1.86). Catalysed by ketol-acid reductoisomerase: Pd630_LPD03156, Pd630_LPD04342.
* Alternative to steps 2-3: (S)-2-Acetolactate => (R)-2,3-Dihydroxy-3-methylbutanoate. (R)-2,3-Dihydroxy-3-methylbutanoate + NADP+ <=> (S)-2-Acetolactate + NADPH + H+ (R04439, EC 1.1.1.86). Catalysed by ketol-acid reductoisomerase: Pd630_LPD03156, Pd630_LPD04342.
Step 4: (R)-2,3-Dihydroxy-3-methylbutanoate => 3-Methyl-2-oxobutanoic acid. (R)-2,3-Dihydroxy-3-methylbutanoate <=> 3-Methyl-2-oxobutanoic acid + H2O (R04441, EC 4.2.1.9). Catalysed by dihydroxy-acid dehydratase: Pd630_LPD01604, Pd630_LPD03149.
Step 5: 3-Methyl-2-oxobutanoic acid <=> L-Valine. L-Valine + 2-Oxoglutarate <=> 3-Methyl-2-oxobutanoic acid + L-Glutamate (R01214, EC 2.6.1.42). Catalysed by branched-chain amino acid aminotransferase: Pd630_LPD05244, Pd630_LPD07207.
Step 6: New starting compound: 2-Oxobutanoate => (S)-2-Aceto-2-hydroxybutanoate. Pyruvate + 2-Oxobutanoate <=> (S)-2-Aceto-2-hydroxybutanoate + CO2 (R08648, EC 2.2.1.6). Catalysed by acetolactate synthase I/II/III large subunit: Pd630_LPD00207, Pd630_LPD00370, Pd630_LPD01005, Pd630_LPD01014, Pd630_LPD02328, Pd630_LPD03152, Pd630_LPD05360, Pd630_LPD12030; acetolactate synthase I/III small subunit: Pd630_LPD03153.
Step 7: (S)-2-Aceto-2-hydroxybutanoate <=> (R)-3-Hydroxy-3-methyl-2-oxopentanoate (R05069, EC 1.1.1.86). Catalysed by ketol-acid reductoisomerase: Pd630_LPD03156, Pd630_LPD04342.
Step 8: (R)-3-Hydroxy-3-methyl-2-oxopentanoate => (R)-2,3-Dihydroxy-3-methylpentanoate. (R)-2,3-Dihydroxy-3-methylpentanoate + NADP+ <=> (R)-3-Hydroxy-3-methyl-2-oxopentanoate + NADPH + H+ (R05068, EC 1.1.1.86). Catalysed by ketol-acid reductoisomerase: Pd630_LPD03156, Pd630_LPD04342.
Step 9: (R)-2,3-Dihydroxy-3-methylpentanoate => (S)-3-Methyl-2-oxopentanoic acid. (R)-2,3-Dihydroxy-3-methylpentanoate <=> (S)-3-Methyl-2-oxopentanoic acid + H2O (R05070, EC 4.2.1.9). Catalysed by dihydroxy-acid dehydratase: Pd630_LPD01604, Pd630_LPD03149.
Step 10: (S)-3-Methyl-2-oxopentanoic acid <=> L-Isoleucine. L-Isoleucine + 2-Oxoglutarate <=> (S)-3-Methyl-2-oxopentanoic acid + L-Glutamate (R02199, EC 2.6.1.42). Catalysed by branched-chain amino acid aminotransferase: Pd630_LPD05244, Pd630_LPD07207.

Citrate cycle, first carbon oxidation, oxaloacetate => 2-oxoglutarate (module M00010, complete in this genome):
Step 1: Oxaloacetate + Acetyl-CoA => Citrate. Citrate + CoA <=> Acetyl-CoA + H2O + Oxaloacetate (R00351, EC 2.3.3.1, 2.3.3.5). Catalysed by citrate synthase: Pd630_LPD01510, Pd630_LPD01514, Pd630_LPD04444, Pd630_LPD05750.
Step 2: Citrate => Isocitrate. Citrate <=> cis-Aconitate + H2O (R01325, EC 4.2.1.3). Catalysed by aconitate hydratase: Pd630_LPD03957, Pd630_LPD06597. Then: Isocitrate <=> cis-Aconitate + H2O (R01900, EC 4.2.1.3). Catalysed by aconitate hydratase: Pd630_LPD03957, Pd630_LPD06597. Alternatively: Citrate <=> Isocitrate (R01324, EC 4.2.1.3). Catalysed by aconitate hydratase: Pd630_LPD03957, Pd630_LPD06597.
Step 3: Isocitrate => 2-Oxoglutarate. Isocitrate + NADP+ <=> Oxalosuccinate + NADPH + H+ (R01899, EC 1.1.1.42). Catalysed by isocitrate dehydrogenase: Pd630_LPD02889, Pd630_LPD04838. Then: Oxalosuccinate <=> 2-Oxoglutarate + CO2 (R00268, EC 1.1.1.42). Catalysed by isocitrate dehydrogenase: Pd630_LPD02889, Pd630_LPD04838. Alternatively: Isocitrate + NADP+ <=> 2-Oxoglutarate + CO2 + NADPH + H+ (R00267, EC 1.1.1.42). Catalysed by isocitrate dehydrogenase: Pd630_LPD02889, Pd630_LPD04838.

Ornithine biosynthesis, glutamate => ornithine (module M00028, complete in this genome):
Step 1: L-Glutamate => N-Acetyl-L-glutamate. Acetyl-CoA + L-Glutamate <=> CoA + N-Acetyl-L-glutamate (R00259, EC 2.3.1.1). Catalysed by amino-acid N-acetyltransferase: Pd630_LPD03373; glutamate N-acetyltransferase / amino-acid N-acetyltransferase: Pd630_LPD05041; N-acetylglutamate synthase: Pd630_LPD06360.
Step 2: N-Acetyl-L-glutamate => N-Acetyl-L-glutamate 5-phosphate. ATP + N-Acetyl-L-glutamate <=> ADP + N-Acetyl-L-glutamate 5-phosphate (R02649, EC 2.7.2.8). Catalysed by acetylglutamate kinase: Pd630_LPD05040.
Step 3: N-Acetyl-L-glutamate 5-phosphate => N-Acetyl-L-glutamate 5-semialdehyde. N-Acetyl-L-glutamate 5-semialdehyde + Orthophosphate + NADP+ <=> N-Acetyl-L-glutamate 5-phosphate + NADPH + H+ (R03443, EC 1.2.1.38). Catalysed by N-acetyl-gamma-glutamyl-phosphate reductase: Pd630_LPD05042.
Step 4: N-Acetyl-L-glutamate 5-semialdehyde => N-Acetylornithine. N-Acetylornithine + 2-Oxoglutarate <=> N-Acetyl-L-glutamate 5-semialdehyde + L-Glutamate (R02283, EC 2.6.1.11). Catalysed by acetylornithine/N-succinyldiaminopimelate aminotransferase: Pd630_LPD05039.
Step 5: N-Acetylornithine => L-Ornithine. N-Acetylornithine + L-Glutamate <=> L-Ornithine + N-Acetyl-L-glutamate (R02282, EC 2.3.1.35). Catalysed by glutamate N-acetyltransferase / amino-acid N-acetyltransferase: Pd630_LPD05041.

Leucine biosynthesis, 2-oxoisovalerate => 2-oxoisocaproate (module M00432, complete in this genome):
Step 1: 3-Methyl-2-oxobutanoic acid + Acetyl-CoA => alpha-Isopropylmalate. alpha-Isopropylmalate + CoA <=> Acetyl-CoA + 3-Methyl-2-oxobutanoic acid + H2O (R01213, EC 2.3.3.13). Catalysed by 2-isopropylmalate synthase: Pd630_LPD00626, Pd630_LPD01686.
Step 2: alpha-Isopropylmalate => (2R,3S)-3-Isopropylmalate. alpha-Isopropylmalate <=> 2-Isopropylmaleate + H2O (R03968, EC 4.2.1.33). Catalysed by 3-isopropylmalate/(R)-2-methylmalate dehydratase large subunit: Pd630_LPD00126, Pd630_LPD03167, Pd630_LPD07315; 3-isopropylmalate/(R)-2-methylmalate dehydratase small subunit: Pd630_LPD00127, Pd630_LPD03168, Pd630_LPD07316, Pd630_LPD12059. Then: (2R,3S)-3-Isopropylmalate <=> 2-Isopropylmaleate + H2O (R04001, EC 4.2.1.33). Catalysed by 3-isopropylmalate/(R)-2-methylmalate dehydratase large subunit: Pd630_LPD00126, Pd630_LPD03167, Pd630_LPD07315; 3-isopropylmalate/(R)-2-methylmalate dehydratase small subunit: Pd630_LPD00127, Pd630_LPD03168, Pd630_LPD07316, Pd630_LPD12059.
Step 3: (2R,3S)-3-Isopropylmalate => 4-Methyl-2-oxopentanoate. (2R,3S)-3-Isopropylmalate + NAD+ <=> (2S)-2-Isopropyl-3-oxosuccinate + NADH + H+ (R04426, EC 1.1.1.85). Catalysed by 3-isopropylmalate dehydrogenase: Pd630_LPD00315, Pd630_LPD03158, Pd630_LPD04403, Pd630_LPD05072. Then: 4-Methyl-2-oxopentanoate + CO2 <=> (2S)-2-Isopropyl-3-oxosuccinate (R01652). Non-enzymatic.

Ectoine biosynthesis, aspartate => ectoine (module M00033, complete in this genome):
Step 1: L-Aspartate => 4-Phospho-L-aspartate. ATP + L-Aspartate <=> ADP + 4-Phospho-L-aspartate (R00480, EC 2.7.2.4). Catalysed by aspartate kinase: Pd630_LPD00737.
Step 2: 4-Phospho-L-aspartate => L-Aspartate 4-semialdehyde. L-Aspartate 4-semialdehyde + Orthophosphate + NADP+ <=> 4-Phospho-L-aspartate + NADPH + H+ (R02291, EC 1.2.1.11). Catalysed by aspartate-semialdehyde dehydrogenase: Pd630_LPD00738.
Step 3: L-Aspartate 4-semialdehyde => L-2,4-Diaminobutanoate. L-Glutamate + L-Aspartate 4-semialdehyde <=> 2-Oxoglutarate + L-2,4-Diaminobutanoate (R06977, EC 2.6.1.76). Catalysed by diaminobutyrate-2-oxoglutarate transaminase: Pd630_LPD05410.
Step 4: L-2,4-Diaminobutanoate => N(gamma)-Acetyldiaminobutyrate. L-2,4-Diaminobutanoate + Acetyl-CoA <=> N(gamma)-Acetyldiaminobutyrate + CoA (R06978, EC 2.3.1.178). Catalysed by L-2,4-diaminobutyric acid acetyltransferase: Pd630_LPD05409.
Step 5: N(gamma)-Acetyldiaminobutyrate => Ectoine. N(gamma)-Acetyldiaminobutyrate <=> H2O + Ectoine (R06979, EC 4.2.1.108). Catalysed by L-ectoine synthase: Pd630_LPD05411.

Isoleucine biosynthesis, pyruvate => 2-oxobutanoate (module M00535, partly present):
Step 1: Pyruvate => (R)-2-Methylmalate. Reaction R07399. No gene is listed for this step.
Step 2: (R)-2-Methylmalate => 2-Methylmaleate. (R)-2-Methylmalate <=> 2-Methylmaleate + H2O (R03896, EC 4.2.1.35). Catalysed by 3-isopropylmalate/(R)-2-methylmalate dehydratase large subunit: Pd630_LPD00126, Pd630_LPD03167, Pd630_LPD07315; 3-isopropylmalate/(R)-2-methylmalate dehydratase small subunit: Pd630_LPD00127, Pd630_LPD03168, Pd630_LPD07316, Pd630_LPD12059.
Step 3: 2-Methylmaleate => D-erythro-3-Methylmalate. 2-Methylmaleate + H2O <=> D-erythro-3-Methylmalate (R03898, EC 4.2.1.35). Catalysed by 3-isopropylmalate/(R)-2-methylmalate dehydratase large subunit: Pd630_LPD00126, Pd630_LPD03167, Pd630_LPD07315; 3-isopropylmalate/(R)-2-methylmalate dehydratase small subunit: Pd630_LPD00127, Pd630_LPD03168, Pd630_LPD07316, Pd630_LPD12059.
Step 4: D-erythro-3-Methylmalate => 2-Oxobutanoate. 2-Oxobutanoate + CO2 + NADH + H+ <=> D-erythro-3-Methylmalate + NAD+ (R00994, EC 1.1.1.85). Catalysed by 3-isopropylmalate dehydrogenase: Pd630_LPD00315, Pd630_LPD03158, Pd630_LPD04403, Pd630_LPD05072.

Further reactions:
* 2-Oxoglutarate <=> L-Glutamate. L-Alanine + 2-Oxoglutarate <=> Pyruvate + L-Glutamate (R00258, EC 2.6.1.2). Catalysed by alanine-synthesizing transaminase: Pd630_LPD02037.
* Links 2-Oxoglutarate + L-Phenylalanine and L-Glutamate + Phenylpyruvate. L-Phenylalanine + 2-Oxoglutarate <=> Phenylpyruvate + L-Glutamate (R00694, EC 2.6.1.1). Catalysed by aspartate aminotransferase: Pd630_LPD07547.
* Links 2-Oxoglutarate + L-Tyrosine and L-Glutamate + 3-(4-Hydroxyphenyl)pyruvate. L-Tyrosine + 2-Oxoglutarate <=> 3-(4-Hydroxyphenyl)pyruvate + L-Glutamate (R00734, EC 2.6.1.1). Catalysed by aspartate aminotransferase: Pd630_LPD07547.
* 2-Oxoglutarate => Succinyl-CoA. 2 Reduced ferredoxin + Succinyl-CoA + CO2 + 2 H+ <=> 2 Oxidized ferredoxin + 2-Oxoglutarate + CoA (R01197, EC 1.2.7.11, 1.2.7.3). Catalysed by 2-oxoglutarate/2-oxoacid ferredoxin oxidoreductase subunit alpha: Pd630_LPD06586; 2-oxoglutarate/2-oxoacid ferredoxin oxidoreductase subunit beta: Pd630_LPD06585.
* 2-Oxoglutarate => Succinyl-CoA. 2-Oxoglutarate + CoA + NAD+ <=> Succinyl-CoA + CO2 + NADH + H+ (R08549, EC 1.2.1.105). Catalysed by dihydrolipoyl dehydrogenase: Pd630_LPD01804, Pd630_LPD06320, Pd630_LPD07161, Pd630_LPD07578, Pd630_LPD07696, Pd630_LPD16176; multifunctional 2-oxoglutarate metabolism enzyme: Pd630_LPD02650.
* 2-Oxoadipate => Glutaryl-CoA. 2-Oxoadipate + CoA + NAD+ <=> Glutaryl-CoA + CO2 + NADH + H+ (R01933, EC 1.2.1.-). Catalysed by dihydrolipoyl dehydrogenase: Pd630_LPD01804, Pd630_LPD06320, Pd630_LPD07161, Pd630_LPD07578, Pd630_LPD07696, Pd630_LPD16176.
* 2-Oxoadipate <=> L-2-Aminoadipate. L-2-Aminoadipate + 2-Oxoglutarate <=> 2-Oxoadipate + L-Glutamate (R01939, EC 2.6.1.39). Catalysed by 2-aminoadipate transaminase: Pd630_LPD02919.
* Pyruvate => Acetyl-CoA. Pyruvate + CoA + NAD+ <=> Acetyl-CoA + CO2 + NADH + H+ (R00209, EC 1.2.1.104). Catalysed by pyruvate dehydrogenase E1 component: Pd630_LPD05298, Pd630_LPD06794, Pd630_LPD07564; dihydrolipoyl dehydrogenase: Pd630_LPD01804, Pd630_LPD06320, Pd630_LPD07161, Pd630_LPD07578, Pd630_LPD07696, Pd630_LPD16176; pyruvate dehydrogenase E2 component (dihydrolipoyllysine-residue acetyltransferase): Pd630_LPD01805, Pd630_LPD05248.
* Pyruvate => Acetyl-CoA. 2 Reduced ferredoxin + Acetyl-CoA + CO2 + 2 H+ <=> 2 Oxidized ferredoxin + Pyruvate + CoA (R01196, EC 1.2.7.11). Catalysed by 2-oxoglutarate/2-oxoacid ferredoxin oxidoreductase subunit alpha: Pd630_LPD06586; 2-oxoglutarate/2-oxoacid ferredoxin oxidoreductase subunit beta: Pd630_LPD06585.
* 3-Methyl-2-oxobutanoic acid => 2-Methylpropanoyl-CoA. 3-Methyl-2-oxobutanoic acid + CoA + NAD+ <=> 2-Methylpropanoyl-CoA + CO2 + NADH + H+ (R01210, EC 1.2.1.25). Catalysed by 2-oxoisovalerate dehydrogenase E1 component subunit alpha: Pd630_LPD05715, Pd630_LPD07581, Pd630_LPD07699, Pd630_LPD16178; 2-oxoisovalerate dehydrogenase E1 component subunit beta: Pd630_LPD05716, Pd630_LPD07580, Pd630_LPD07698, Pd630_LPD16179; dihydrolipoyl dehydrogenase: Pd630_LPD01804, Pd630_LPD06320, Pd630_LPD07161, Pd630_LPD07578, Pd630_LPD07696, Pd630_LPD16176; 2-oxoisovalerate dehydrogenase E2 component (dihydrolipoyl transacylase): Pd630_LPD05717, Pd630_LPD07579, Pd630_LPD07697, Pd630_LPD16181; 2-oxoisovalerate dehydrogenase E1 component: Pd630_LPD04416, Pd630_LPD07558.
* 2-Oxobutanoate <=> (S)-2-Aminobutanoate. (S)-2-Aminobutanoate + 2-Oxoglutarate <=> 2-Oxobutanoate + L-Glutamate (R10991, EC 2.6.1.42). Catalysed by branched-chain amino acid aminotransferase: Pd630_LPD05244, Pd630_LPD07207.
* (S)-3-Methyl-2-oxopentanoic acid => (S)-2-Methylbutanoyl-CoA. (S)-3-Methyl-2-oxopentanoic acid + CoA + NAD+ <=> (S)-2-Methylbutanoyl-CoA + CO2 + NADH + H+ (R03171, EC 1.2.1.25). Catalysed by 2-oxoisovalerate dehydrogenase E1 component subunit alpha: Pd630_LPD05715, Pd630_LPD07581, Pd630_LPD07699, Pd630_LPD16178; 2-oxoisovalerate dehydrogenase E1 component subunit beta: Pd630_LPD05716, Pd630_LPD07580, Pd630_LPD07698, Pd630_LPD16179; dihydrolipoyl dehydrogenase: Pd630_LPD01804, Pd630_LPD06320, Pd630_LPD07161, Pd630_LPD07578, Pd630_LPD07696, Pd630_LPD16176; 2-oxoisovalerate dehydrogenase E2 component (dihydrolipoyl transacylase): Pd630_LPD05717, Pd630_LPD07579, Pd630_LPD07697, Pd630_LPD16181; 2-oxoisovalerate dehydrogenase E1 component: Pd630_LPD04416, Pd630_LPD07558.
* Oxaloacetate <=> L-Aspartate. L-Aspartate + 2-Oxoglutarate <=> Oxaloacetate + L-Glutamate (R00355, EC 2.6.1.1). Catalysed by aspartate aminotransferase: Pd630_LPD07547.
* alpha-Isopropylmalate => (2R,3S)-3-Isopropylmalate. (2R,3S)-3-Isopropylmalate <=> alpha-Isopropylmalate (R10170, EC 4.2.1.33). Catalysed by 3-isopropylmalate/(R)-2-methylmalate dehydratase large subunit: Pd630_LPD00126, Pd630_LPD03167, Pd630_LPD07315; 3-isopropylmalate/(R)-2-methylmalate dehydratase small subunit: Pd630_LPD00127, Pd630_LPD03168, Pd630_LPD07316, Pd630_LPD12059.
* (2R,3S)-3-Isopropylmalate => 4-Methyl-2-oxopentanoate. (2R,3S)-3-Isopropylmalate + NAD+ <=> 4-Methyl-2-oxopentanoate + CO2 + NADH + H+ (R10052, EC 1.1.1.85). Catalysed by 3-isopropylmalate dehydrogenase: Pd630_LPD00315, Pd630_LPD03158, Pd630_LPD04403, Pd630_LPD05072.
* 4-Methyl-2-oxopentanoate <=> L-Leucine. L-Leucine + 2-Oxoglutarate <=> 4-Methyl-2-oxopentanoate + L-Glutamate (R01090, EC 2.6.1.42). Catalysed by branched-chain amino acid aminotransferase: Pd630_LPD05244, Pd630_LPD07207.
* 4-Methyl-2-oxopentanoate => 3-Methylbutanoyl-CoA. 4-Methyl-2-oxopentanoate + CoA + NAD+ <=> 3-Methylbutanoyl-CoA + CO2 + NADH + H+ (R01651, EC 1.2.1.25). Catalysed by 2-oxoisovalerate dehydrogenase E1 component subunit alpha: Pd630_LPD05715, Pd630_LPD07581, Pd630_LPD07699, Pd630_LPD16178; 2-oxoisovalerate dehydrogenase E1 component subunit beta: Pd630_LPD05716, Pd630_LPD07580, Pd630_LPD07698, Pd630_LPD16179; dihydrolipoyl dehydrogenase: Pd630_LPD01804, Pd630_LPD06320, Pd630_LPD07161, Pd630_LPD07578, Pd630_LPD07696, Pd630_LPD16176; 2-oxoisovalerate dehydrogenase E2 component (dihydrolipoyl transacylase): Pd630_LPD05717, Pd630_LPD07579, Pd630_LPD07697, Pd630_LPD16181; 2-oxoisovalerate dehydrogenase E1 component: Pd630_LPD04416, Pd630_LPD07558.
* L-Alanine <=> Pyruvate. L-Alanine + Glyoxylate <=> Pyruvate + Glycine (R00369, EC 2.6.1.-). Catalysed by 2-aminoadipate transaminase: Pd630_LPD02919.
* 2-(2'-Methylthio)ethylmalic acid <=> 3-(2'-Methylthio)ethylmalic acid (R08620, EC 4.2.1.170). Catalysed by 3-isopropylmalate/(R)-2-methylmalate dehydratase large subunit: Pd630_LPD00126, Pd630_LPD03167, Pd630_LPD07315.
* Links 2-Oxo-5-methylthiopentanoic acid and Homomethionine. 2-Oxo-5-methylthiopentanoic acid + L-Amino acid <=> Homomethionine + 2-Oxo acid (R08622, EC 2.6.1.-). Catalysed by branched-chain amino acid aminotransferase: Pd630_LPD05244, Pd630_LPD07207.
* 2-(3'-Methylthio)propylmalic acid <=> 3-(3'-Methylthio)propylmalic acid (R08624, EC 4.2.1.170). Catalysed by 3-isopropylmalate/(R)-2-methylmalate dehydratase large subunit: Pd630_LPD00126, Pd630_LPD03167, Pd630_LPD07315.
* Links 2-Oxo-6-methylthiohexanoic acid and Dihomomethionine. 2-Oxo-6-methylthiohexanoic acid + L-Amino acid <=> Dihomomethionine + 2-Oxo acid (R08626, EC 2.6.1.-). Catalysed by branched-chain amino acid aminotransferase: Pd630_LPD05244, Pd630_LPD07207.
* 2-(4'-Methylthio)butylmalic acid <=> 3-(4'-Methylthio)butylmalic acid (R08628, EC 4.2.1.170). Catalysed by 3-isopropylmalate/(R)-2-methylmalate dehydratase large subunit: Pd630_LPD00126, Pd630_LPD03167, Pd630_LPD07315.
* 2-(5'-Methylthio)pentylmalic acid <=> 3-(5'-Methylthio)pentylmalic acid (R08634, EC 4.2.1.170). Catalysed by 3-isopropylmalate/(R)-2-methylmalate dehydratase large subunit: Pd630_LPD00126, Pd630_LPD03167, Pd630_LPD07315.
* 2-(6'-Methylthio)hexylmalic acid <=> 3-(6'-Methylthio)hexylmalic acid (R08641, EC 4.2.1.170). Catalysed by 3-isopropylmalate/(R)-2-methylmalate dehydratase large subunit: Pd630_LPD00126, Pd630_LPD03167, Pd630_LPD07315.
* 2-(7'-Methylthio)heptylmalic acid <=> 3-(7'-Methylthio)heptylmalic acid (R08645, EC 4.2.1.170). Catalysed by 3-isopropylmalate/(R)-2-methylmalate dehydratase large subunit: Pd630_LPD00126, Pd630_LPD03167, Pd630_LPD07315.

Modules complete in this genome:
* Valine/isoleucine biosynthesis, pyruvate => valine / 2-oxobutanoate => isoleucine (M00019)
* Ornithine biosynthesis, glutamate => ornithine (M00028)
* Ectoine biosynthesis, aspartate => ectoine (M00033)
* Citrate cycle, first carbon oxidation, oxaloacetate => 2-oxoglutarate (M00010)
* Citrate cycle, second carbon oxidation, 2-oxoglutarate => oxaloacetate (M00011)
* Leucine biosynthesis, 2-oxoisovalerate => 2-oxoisocaproate (M00432)
* Pyruvate oxidation, pyruvate => acetyl-CoA (M00307)

Related pathways:
* Citrate cycle (TCA cycle); Arginine biosynthesis; Alanine, aspartate and glutamate metabolism; Glycine, serine and threonine metabolism; Cysteine and methionine metabolism; Valine, leucine and isoleucine biosynthesis; Lysine biosynthesis; Lysine degradation; Pyruvate metabolism; Propanoate metabolism; Methane metabolism
